One subsystem of NT5019 (franciscozorrilla/melanie_screen_GEMs), a genome-scale metabolic model of an organism or community that the file does not name: 118 reactions and 85 genes.
The model file names no subsystems; reactions are grouped by the subsystem or pathway that their identifiers have in BiGG, VMH, KEGG or MetaCyc, so a group may be only a fragment of its pathway.

1. 4-amino-4-deoxychorismate synthase, EC 2.6.1.85
   Chorismate + L-Glutamine → 4-amino-4-deoxychorismate + L-Glutamate  (cytosol)
   Genes: NZ_CP085932_1_1262 or NZ_CP085932_1_2461

2. 4-aminobenzoate synthase, EC 4.1.3.38
   4-amino-4-deoxychorismate → 4-Aminobenzoate + H+ + Pyruvate  (cytosol)
   Genes: NZ_CP085932_1_1262 or NZ_CP085932_1_1790

3. Dihydropteroate synthase, EC 2.5.1.15
   4-Aminobenzoate + 6-hydroxymethyl-dihydropterin pyrophosphate → Dihydropteroate + Diphosphate  (cytosol)
   Genes: NZ_CP085932_1_194

4. Dihydrofolate synthase, EC 6.3.2.17
   ATP + Dihydropteroate + L-Glutamate → ADP + 7,8-Dihydrofolate + H+ + Phosphate  (cytosol)
   Genes: NZ_CP085932_1_2118

5. Dihydrofolate reductase, EC 1.5.1.3
   7,8-Dihydrofolate + H+ + NADPH ⇌ NADP+ + 5,6,7,8-Tetrahydrofolate  (cytosol)
   Genes: NZ_CP085932_1_2615

6. 1-deoxy-D-xylulose 5-phosphate synthase, EC 2.2.1.7
   Glyceraldehyde 3-phosphate + H+ + Pyruvate → CO2 + 1-deoxy-D-xylulose 5-phosphate  (cytosol)
   Genes: NZ_CP085932_1_909

7. 1-deoxy-D-xylulose reductoisomerase, EC 1.1.1.267
   1-deoxy-D-xylulose 5-phosphate + H+ + NADPH → 2-C-methyl-D-erythritol 4-phosphate + NADP+  (cytosol)
   Genes: NZ_CP085932_1_697

8. 2-C-methyl-D-erythritol 4-phosphate cytidylyltransferase, EC 2.7.7.60
   2-C-methyl-D-erythritol 4-phosphate + CTP + H+ → 4-(cytidine 5'-diphospho)-2-C-methyl-D-erythritol + Diphosphate  (cytosol)
   Genes: NZ_CP085932_1_675 or NZ_CP085932_1_703

9. 4-(cytidine 5'-diphospho)-2-C-methyl-D-erythritol kinase, EC 2.7.1.148
   4-(cytidine 5'-diphospho)-2-C-methyl-D-erythritol + ATP → 2-phospho-4-(cytidine 5'-diphospho)-2-C-methyl-D-erythritol + ADP + H+  (cytosol)
   Genes: NZ_CP085932_1_2184

10. 2-C-methyl-D-erythritol 2,4-cyclodiphosphate synthase, EC 4.6.1.12
   2-phospho-4-(cytidine 5'-diphospho)-2-C-methyl-D-erythritol → 2-C-methyl-D-erythritol 2,4-cyclodiphosphate + CMP  (cytosol)
   Genes: NZ_CP085932_1_665

11. 2C-methyl-D-erythritol 2,4 cyclodiphosphate dehydratase
   2-C-methyl-D-erythritol 2,4-cyclodiphosphate + 2 Flavodoxin reduced + H+ → 2 Flavodoxin semi oxidized + 1-hydroxy-2-methyl-2-(E)-butenyl 4-diphosphate + H2O  (cytosol)
   Genes: NZ_CP085932_1_842

12. 1-hydroxy-2-methyl-2-(E)-butenyl 4-diphosphate reductase (dmpp), EC 1.17.1.2
   H+ + 1-hydroxy-2-methyl-2-(E)-butenyl 4-diphosphate + NADH → Dimethylallyl diphosphate + H2O + NAD+  (cytosol)
   Genes: NZ_CP085932_1_2200 or NZ_CP085932_1_2626

13. Dimethylallyltranstransferase, EC 2.5.1.1
   Dimethylallyl diphosphate + Isopentenyl diphosphate → Geranyl diphosphate + Diphosphate  (cytosol)
   Genes: NZ_CP085932_1_2622 or NZ_CP085932_1_431

14. Geranyltranstransferase, EC 2.5.1.10
   Geranyl diphosphate + Isopentenyl diphosphate → Farnesyl diphosphate + Diphosphate  (cytosol)
   Genes: NZ_CP085932_1_2622 or NZ_CP085932_1_431

15. Octaprenyl pyrophosphate synthase, EC 2.5.1.90
   Farnesyl diphosphate + 5 Isopentenyl diphosphate → All-trans-Octaprenyl diphosphate + 5 Diphosphate  (cytosol)
   Genes: NZ_CP085932_1_431

16. 1,4-dihydroxy-2-naphthoate octaprenyltransferase
   1,4-Dihydroxy-2-naphthoate + All-trans-Octaprenyl diphosphate → 2-Demethylmenaquinone 8 + CO2 + H+ + Diphosphate  (cytosol)
   Genes: NZ_CP085932_1_2060

17. 1,4-dihydroxy-2-naphthoate octaprenyltransferase, EC 2.5.1.74
   1,4-Dihydroxy-2-naphthoate + H+ + All-trans-Octaprenyl diphosphate → 2-Demethylmenaquinol 8 + CO2 + Diphosphate  (cytosol)
   Genes: NZ_CP085932_1_2060

18. S-adenosylmethione:2-demthylmenaquinole methyltransferase (menaquinone 8), EC 2.1.1.163
   2-Demethylmenaquinol 8 + S-Adenosyl-L-methionine → S-Adenosyl-L-homocysteine + H+ + Menaquinol 8  (cytosol)
   Genes: NZ_CP085932_1_1300

19. Undecaprenyl diphosphate synthase, EC 2.5.1, 2.5.1.31, 2.5.1.
   Farnesyl diphosphate + 8 Isopentenyl diphosphate → 8 Diphosphate + Undecaprenyl diphosphate  (cytosol)
   Genes: NZ_CP085932_1_567

20. Isopentenyl-diphosphate D-isomerase, EC 5.3.3.2
   Isopentenyl diphosphate ⇌ Dimethylallyl diphosphate  (cytosol)
   Genes: NZ_CP085932_1_2186

21. 1-hydroxy-2-methyl-2-(E)-butenyl 4-diphosphate reductase (ipdp), EC 1.17.1.2
   H+ + 1-hydroxy-2-methyl-2-(E)-butenyl 4-diphosphate + NADH → H2O + Isopentenyl diphosphate + NAD+  (cytosol)
   Genes: NZ_CP085932_1_2200 or NZ_CP085932_1_2626

22. Pyridoxine 5'-phosphate synthase
   1-deoxy-D-xylulose 5-phosphate + NAD+ + O-Phospho-4-hydroxy-L-threonine → CO2 + H+ + 2 H2O + NADH + Pyridoxine 5'-phosphate + Phosphate  (cytosol)
   Genes: NZ_CP085932_1_2448

23. Pyridoxine 5'-phosphate oxidase, EC 1.4.3.5
   O2 + Pyridoxine 5'-phosphate → Hydrogen peroxide + Pyridoxal 5'-phosphate  (cytosol)
   Genes: NZ_CP085932_1_62

24. D-alanine transaminase
   D-Alanine + Pyridoxal 5'-phosphate → Pyridoxamine 5'-phosphate + Pyruvate  (cytosol)
   Genes: NZ_CP085932_1_2310

25. Hypothetical enyme, EC 3.1.3.74
   H2O + Pyridoxamine 5'-phosphate → Phosphate + Pyridoxamine  (cytosol)

26. Pyridoxamine kinase, EC 2.7.1.35
   ATP + Pyridoxamine → ADP + H+ + Pyridoxamine 5'-phosphate  (cytosol)
   Genes: NZ_CP085932_1_1640

27. Pyridoxamine 5'-phosphate oxidase, EC 1.4.3.5
   H2O + O2 + Pyridoxamine 5'-phosphate → Hydrogen peroxide + Ammonium + Pyridoxal 5'-phosphate  (cytosol)
   Genes: NZ_CP085932_1_62

28. Alanine transaminase
   L-Alanine + Pyridoxal 5'-phosphate → Pyridoxamine 5'-phosphate + Pyruvate  (cytosol)
   Genes: NZ_CP085932_1_2310

29. Pyridoxal 5-phosphate phosphatase, EC 3.1.3.74
   H2O + Pyridoxal 5'-phosphate → Phosphate + Pyridoxal  (cytosol)
   Genes: NZ_CP085932_1_2795 or NZ_CP085932_1_640

30. Pyridoxal kinase, EC 2.7.1.35
   ATP + Pyridoxal → ADP + H+ + Pyridoxal 5'-phosphate  (cytosol)
   Genes: NZ_CP085932_1_1640

31. Pyridoxine 5-phosphate phosphatase, EC 3.1.3.74
   H2O + Pyridoxine 5'-phosphate → Phosphate + Pyridoxine  (cytosol)
   Genes: NZ_CP085932_1_2795 or NZ_CP085932_1_640

32. Pyridoxine kinase, EC 2.7.1.35
   ATP + Pyridoxine → ADP + H+ + Pyridoxine 5'-phosphate  (cytosol)
   Genes: NZ_CP085932_1_1640

33. Thiazole phosphate synthesis
   ATP + L-Cysteine + 1-deoxy-D-xylulose 5-phosphate + L-Tyrosine → 4-Methyl-5-(2-phosphoethyl)-thiazole + L-Alanine + AMP + CO2 + H+ + H2O + Diphosphate + 4-Hydroxy-benzyl alcohol  (cytosol)
   Genes: NZ_CP085932_1_1759 or (NZ_CP085932_1_1712 and NZ_CP085932_1_1714) or (NZ_CP085932_1_1712 and NZ_CP085932_1_1714 and NZ_CP085932_1_1715) or (NZ_CP085932_1_1712 and NZ_CP085932_1_1714 and NZ_CP085932_1_704)

34. Thiamine-phosphate diphosphorylase, EC 2.5.1.3
   2-Methyl-4-amino-5-hydroxymethylpyrimidine diphosphate + 4-Methyl-5-(2-phosphoethyl)-thiazole + H+ → Diphosphate + Thiamin monophosphate  (cytosol)
   Genes: NZ_CP085932_1_204 or NZ_CP085932_1_2326

35. Thiamine-phosphate kinase, EC 2.7.4.16
   ATP + Thiamin monophosphate → ADP + Thiamine diphosphate  (cytosol)
   Genes: NZ_CP085932_1_2509

36. Acidphosphatase, EC 3.1.3.2
   2 H2O + Thiamine diphosphate → H+ + 2 Phosphate + Thiamin  (cytosol)

37. Thiazole phosphate synthesis
   ATP + Dehydroglycine + 1-deoxy-D-xylulose 5-phosphate + H+ + IscS with bound sulfur + NADPH → 4-Methyl-5-(2-phosphoethyl)-thiazole + AMP + CO2 + 2 H2O + IscS sulfur acceptor protein + NADP+ + Diphosphate  (cytosol)
   Genes: NZ_CP085932_1_1712 or NZ_CP085932_1_2232 or (NZ_CP085932_1_1712 and NZ_CP085932_1_1715)

38. ISC Cysteine desulfuration
   L-Cysteine + IscS sulfur acceptor protein → L-Alanine + IscS with bound sulfur  (cytosol)

39. Glutamyl-tRNA synthetase, EC 6.1.1.24
   ATP + L-Glutamate + TRNA (Glu) → AMP + L-Glutamyl-tRNA(Glu) + Diphosphate  (cytosol)
   Genes: NZ_CP085932_1_132

40. Glutamyl-tRNA reductase, EC 1.2.1.70
   L-Glutamyl-tRNA(Glu) + H+ + NADPH → L-Glutamate 1-semialdehyde + NADP+ + TRNA (Glu)  (cytosol)

41. Glutamate-1-semialdehyde aminotransferase, EC 5.4.3.8
   L-Glutamate 1-semialdehyde ⇌ 5-Amino-4-oxopentanoate  (cytosol)

42. Porphobilinogen synthase, EC 4.2.1.24
   2 5-Amino-4-oxopentanoate → H+ + 2 H2O + Porphobilinogen  (cytosol)

43. Hydroxymethylbilane synthase, EC 4.3.1.8
   H2O + 4 Porphobilinogen → Hydroxymethylbilane + 4 Ammonium  (cytosol)

44. Uroporphyrinogen-III synthase, EC 4.2.1.75
   Hydroxymethylbilane → H2O + Uroporphyrinogen III  (cytosol)

45. Uroporphyrinogen methyltransferase, EC 2.1.1.107
   2 S-Adenosyl-L-methionine + Uroporphyrinogen III → 2 S-Adenosyl-L-homocysteine + Dihydrosirohydrochlorin + H+  (cytosol)
   Genes: NZ_CP085932_1_2743

46. Sirohydrochlorin dehydrogenase (NAD), EC 1.3.1.76
   Dihydrosirohydrochlorin + NAD+ → H+ + NADH + Sirohydrochlorin  (cytosol)

47. Sirohydrochlorin ferrochelatase, EC 4.99.1.4
   Fe2+ + Sirohydrochlorin → 3 H+ + Siroheme  (cytosol)

48. Uroporphyrinogen decarboxylase (uroporphyrinogen III), EC 4.1.1.37
   4 H+ + Uroporphyrinogen III → 4 CO2 + Coproporphyrinogen III  (cytosol)

49. O-Phospho-4-hydroxy-L-threonine:2-oxoglutarate aminotransferase, EC 2.6.1.52
   L-Glutamate + 2-Oxo-3-hydroxy-4-phosphobutanoate ⇌ 2-Oxoglutarate + O-Phospho-4-hydroxy-L-threonine  (cytosol)

50. 4-Hydroxy-L-threonine synthase, EC 4.2.3.1
   H2O + O-Phospho-4-hydroxy-L-threonine → 4-Hydroxy-L-threonine + Phosphate  (cytosol)
   Genes: NZ_CP085932_1_1585

51. 4-Hydroxy-L-threonine kinase, EC 2.7.1
   4-Hydroxy-L-threonine + ATP → ADP + H+ + O-Phospho-4-hydroxy-L-threonine  (cytosol)

52. 4-amino-2-methyl-5-phosphomethylpyrimidine synthetase
   5-amino-1-(5-phospho-D-ribosyl)imidazole + H2O → 4-Amino-2-methyl-5-phosphomethylpyrimidine + 2 Formate + 4 H+  (cytosol)
   Genes: NZ_CP085932_1_1713

53. Phosphomethylpyrimidine kinase, EC 2.7.4.7
   4-Amino-2-methyl-5-phosphomethylpyrimidine + ATP → 2-Methyl-4-amino-5-hydroxymethylpyrimidine diphosphate + ADP  (cytosol)
   Genes: NZ_CP085932_1_204 or NZ_CP085932_1_2514

54. 2-Methyl-4-amino-5-hydroxymethylpyrimidine diphosphatase
   2-Methyl-4-amino-5-hydroxymethylpyrimidine diphosphate + H2O → 4-Amino-2-methyl-5-phosphomethylpyrimidine + H+ + Phosphate  (cytosol)
   Genes: NZ_CP085932_1_640

55. 4-amino-2-methyl-5-phosphomethylpyrimidine synthetase
   5-amino-1-(5-phospho-D-ribosyl)imidazole + H2O + NAD+ → 4-Amino-2-methyl-5-phosphomethylpyrimidine + 2 Formate + 3 H+ + NADH  (cytosol)
   Genes: NZ_CP085932_1_1713

56. Aspartate 1-decarboxylase, EC 4.1.1.15
   L-Aspartate + H+ → Beta-Alanine + CO2  (cytosol)
   Genes: NZ_CP085932_1_2251

57. Pantothenate synthase, EC 6.3.2.1
   Beta-Alanine + ATP + (R)-Pantoate → AMP + H+ + (R)-Pantothenate + Diphosphate  (cytosol)
   Genes: NZ_CP085932_1_2252

58. Pantothenate kinase, EC 2.7.1.33
   ATP + (R)-Pantothenate → D-4'-Phosphopantothenate + ADP + H+  (cytosol)
   Genes: NZ_CP085932_1_1331 or NZ_CP085932_1_1565

59. Phosphopantothenate-cysteine ligase, EC 6.3.2.5
   D-4'-Phosphopantothenate + CTP + L-Cysteine → N-((R)-4-Phosphopantothenoyl)-L-cysteine + CMP + H+ + Diphosphate  (cytosol)
   Genes: NZ_CP085932_1_1946

60. Phosphopantothenoylcysteine decarboxylase, EC 4.1.1.36
   N-((R)-4-Phosphopantothenoyl)-L-cysteine + H+ → CO2 + Pantetheine 4'-phosphate  (cytosol)
   Genes: NZ_CP085932_1_1946

61. Pantetheine-phosphate adenylyltransferase, EC 2.7.7.3
   ATP + H+ + Pantetheine 4'-phosphate → Dephospho-CoA + Diphosphate  (cytosol)
   Genes: NZ_CP085932_1_411

62. Dephospho-CoA kinase, EC 2.7.1.24
   ATP + Dephospho-CoA → ADP + CoA + H+  (cytosol)
   Genes: NZ_CP085932_1_1363

63. L-aspartate oxidase
   L-Aspartate + Ubiquinone-8 → H+ + Iminoaspartate + Ubiquinol-8  (cytosol)

64. Quinolinate synthase, EC 2.5.1.72
   Dihydroxyacetone phosphate + Iminoaspartate → 2 H2O + Phosphate + Quinolinate  (cytosol)
   Genes: NZ_CP085932_1_488

65. Nicotinate-nucleotide diphosphorylase (carboxylating), EC 2.4.2.19
   2 H+ + 5-Phospho-alpha-D-ribose 1-diphosphate + Quinolinate → CO2 + Nicotinate D-ribonucleotide + Diphosphate  (cytosol)
   Genes: NZ_CP085932_1_2176

66. Biotin synthase, EC 2.8.1.6
   Dethiobiotin + 2 Sulfur ⇌ Biotin + Hydrogen sulfide  (cytosol)

67. 3,4-Dihydroxy-2-butanone-4-phosphate synthase, EC 4.1.99.12
   D-Ribulose 5-phosphate → 3,4-dihydroxy-2-butanone 4-phosphate + Formate + H+  (cytosol)
   Genes: NZ_CP085932_1_2

68. Riboflavin synthase, EC 2.5.1.78
   4-(1-D-Ribitylamino)-5-aminouracil + 3,4-dihydroxy-2-butanone 4-phosphate → 6,7-Dimethyl-8-(1-D-ribityl)lumazine + 2 H2O + Phosphate  (cytosol)
   Genes: NZ_CP085932_1_1140 or NZ_CP085932_1_2530 or (NZ_CP085932_1_1140 and NZ_CP085932_1_2530)

69. Riboflavin synthase, EC 2.5.1.9
   2 6,7-Dimethyl-8-(1-D-ribityl)lumazine → 4-(1-D-Ribitylamino)-5-aminouracil + Riboflavin  (cytosol)
   Genes: NZ_CP085932_1_1140 or NZ_CP085932_1_2530 or (NZ_CP085932_1_1140 and NZ_CP085932_1_2530)

70. Riboflavin kinase, EC 2.7.1.26
   ATP + Riboflavin → ADP + FMN + H+  (cytosol)
   Genes: NZ_CP085932_1_333

71. FMN adenylyltransferase, EC 2.7.7.2
   ATP + FMN + H+ → FAD + Diphosphate  (cytosol)
   Genes: NZ_CP085932_1_333

72. FMN reductase, EC 1.5.1.39
   FMN + H+ + NADPH → Reduced FMN + NADP+  (cytosol)

73. 2 3 dihydroxybenzoylserine hydrolase
   2,3-dihydroxybenzoylserine + H2O → 2,3-Dihydroxybenzoate + H+ + L-Serine  (cytosol)

74. 2,3-dihydroxybenzoate adenylate synthase, EC 2.7.7.58
   2,3-Dihydroxybenzoate + ATP → (2,3-Dihydroxybenzoyl)adenylate + Diphosphate  (cytosol)

75. Enterochelin synthase
   3 (2,3-Dihydroxybenzoyl)adenylate + 3 L-seryl-AMP → 6 AMP + Enterochelin + 6 H+  (cytosol)

76. (L-seryl)adenylate synthase
   ATP + H+ + L-Serine ⇌ Diphosphate + L-seryl-AMP  (cytosol)

77. Erythrose 4-phosphate dehydrogenase, EC 1.2.1.72
   D-Erythrose 4-phosphate + H2O + NAD+ ⇌ 4-Phospho-D-erythronate + 2 H+ + NADH  (cytosol)
   Genes: NZ_CP085932_1_2491

78. Erythronate 4-phosphate (4per) dehydrogenase, EC 1.1.1.290
   4-Phospho-D-erythronate + NAD+ ⇌ H+ + NADH + 2-Oxo-3-hydroxy-4-phosphobutanoate  (cytosol)
   Genes: NZ_CP085932_1_1800

79. GDP diphosphokinase, EC 2.7.6.5
   ATP + GDP → AMP + H+ + Guanosine 3',5'-bis(diphosphate)  (cytosol)
   Genes: NZ_CP085932_1_1211 or NZ_CP085932_1_2215

80. Guanosine-3',5'-bis(diphosphate) 3'-diphosphatase, EC 3.1.7.2
   H2O + Guanosine 3',5'-bis(diphosphate) → GDP + Diphosphate  (cytosol)
   Genes: NZ_CP085932_1_1722

81. Glutathione oxidoreductase, EC 1.8.1.7
   Oxidized glutathione + H+ + NADPH ⇌ 2 Reduced glutathione + NADP+  (cytosol)

82. GTP cyclohydrolase I, EC 3.5.4.16
   GTP + H2O → 2-Amino-4-hydroxy-6-(erythro-1,2,3-trihydroxypropyl)dihydropteridine triphosphate + Formate + H+  (cytosol)
   Genes: NZ_CP085932_1_1285 or NZ_CP085932_1_2696

83. Dihydroneopterin triphosphate pyrophosphatase, EC 3.6.1.67
   2-Amino-4-hydroxy-6-(erythro-1,2,3-trihydroxypropyl)dihydropteridine triphosphate + H2O → Dihydroneopterin monophosphate + H+ + Diphosphate  (cytosol)
   Genes: NZ_CP085932_1_2188

84. Dihydroneopterin monophosphate dephosphorylase, EC 3.6.1.-
   Dihydroneopterin monophosphate + H2O → Dihydroneopterin + Phosphate  (cytosol)
   Genes: NZ_CP085932_1_2188

85. Dihydroneopterin aldolase reversible, EC 4.1.2.25
   Dihydroneopterin ⇌ 6-hydroxymethyl dihydropterin + Glycolaldehyde  (cytosol)
   Genes: NZ_CP085932_1_2657

86. 6-hydroxymethyl-dihydropterin pyrophosphokinase, EC 2.7.6.3
   6-hydroxymethyl dihydropterin + ATP → 6-hydroxymethyl-dihydropterin pyrophosphate + AMP + H+  (cytosol)
   Genes: NZ_CP085932_1_1562 or NZ_CP085932_1_2682

87. GTP cyclohydrolase II (25drapp), EC 3.5.4.25
   GTP + 3 H2O → 2,5-Diamino-6-(ribosylamino)-4-(3H)-pyrimidinone 5'-phosphate + Formate + 2 H+ + Diphosphate  (cytosol)
   Genes: NZ_CP085932_1_2

88. Diaminohydroxyphosphoribosylaminopryrimidine deaminase (25drapp), EC 3.5.4.26
   2,5-Diamino-6-(ribosylamino)-4-(3H)-pyrimidinone 5'-phosphate + H+ + H2O → 5-Amino-6-(5'-phosphoribosylamino)uracil + Ammonium  (cytosol)
   Genes: NZ_CP085932_1_606

89. 5-amino-6-(5-phosphoribosylamino)uracil reductase, EC 1.1.1.193
   5-Amino-6-(5'-phosphoribosylamino)uracil + H+ + NADPH → 5-Amino-6-(5'-phosphoribitylamino)uracil + NADP+  (cytosol)
   Genes: NZ_CP085932_1_2530 or NZ_CP085932_1_606

90. Pyrimidine phosphatase, EC 3.1.3.-
   5-Amino-6-(5'-phosphoribitylamino)uracil + H2O → 4-(1-D-Ribitylamino)-5-aminouracil + Phosphate  (cytosol)
   Genes: NZ_CP085932_1_2530

91. GTP diphosphokinase, EC 2.7.6.5
   ATP + GTP → AMP + Guanosine 3'-diphosphate 5'-triphosphate + H+  (cytosol)
   Genes: NZ_CP085932_1_1211 or NZ_CP085932_1_2215

92. Guanosine 3'-diphosphate 5'-triphosphate 3'-diphosphatase, EC 3.1.7.2
   Guanosine 3'-diphosphate 5'-triphosphate + H2O → GTP + Diphosphate  (cytosol)
   Genes: NZ_CP085932_1_1722

93. Hydroxyethylthiazole kinase, EC 2.7.1.50
   4-Methyl-5-(2-hydroxyethyl)-thiazole + ATP → 4-Methyl-5-(2-phosphoethyl)-thiazole + ADP + H+  (cytosol)
   Genes: NZ_CP085933_1_9

94. Hydroxymethylpyrimidine kinase (ATP), EC 2.7.1.49
   4-Amino-5-hydroxymethyl-2-methylpyrimidine + ATP → 4-Amino-2-methyl-5-phosphomethylpyrimidine + ADP + H+  (cytosol)
   Genes: NZ_CP085932_1_1640 or NZ_CP085932_1_204 or NZ_CP085932_1_2514

95. Isochorismate synthase, EC 5.4.4.2
   Chorismate ⇌ Isochorismate  (cytosol)
   Genes: NZ_CP085932_1_1282

96. Lipoyl(octanoyl) transferase
   H+ + Octanoyl-ACP (n-C8:0ACP) → Acyl carrier protein + Octanoate (protein bound)  (cytosol)

97. Lipoate synthase
   [4Fe-4S] iron-sulfur cluster + 2 S-Adenosyl-L-methionine + H+ + NAD+ + Octanoate (protein bound) → [2Fe-2S] iron-sulfur cluster + 2 5'-Deoxyadenosine + 2 Fe2+ + Lipoate (protein bound) + 2 L-Methionine + NADH  (cytosol)

98. Biotin synthase
   [2Fe-2S] iron-sulfur cluster + S-Adenosyl-L-methionine + Dethiobiotin → [2Fe-1S] desulfurated iron-sulfur cluster + Biotin + 5'-Deoxyadenosine + H+ + L-Methionine  (cytosol)

99. SUF [2Fe-2S] regeneration
   [2Fe-1S] desulfurated iron-sulfur cluster + ATP + H2O + SufBCD scaffold complex + SufSE with bound sulfur → ADP + 5 H+ + Phosphate + SufBCD with bound [2Fe-2S] cluster + SufSE sulfur acceptor complex  (cytosol)
   Genes: (NZ_CP085932_1_314 and NZ_CP085932_1_315 and NZ_CP085932_1_467) or (NZ_CP085932_1_313 and NZ_CP085932_1_314 and NZ_CP085932_1_315 and NZ_CP085932_1_467) or (NZ_CP085932_1_314 and NZ_CP085932_1_315 and NZ_CP085932_1_316 and NZ_CP085932_1_467) or (NZ_CP085932_1_313 and NZ_CP085932_1_314 and NZ_CP085932_1_315 and NZ_CP085932_1_316 and NZ_CP085932_1_467)

100. SUF [2Fe-2S] Synthesis II
   ATP + FADH2 + 2 Fe2+ + H2O + SufBCD with bound [2Fe-2S] cluster + 2 SufSE with bound sulfur → ADP + FAD + 7 H+ + Phosphate + SufBCD with two bound [2Fe-2S] clusters + 2 SufSE sulfur acceptor complex  (cytosol)
   Genes: (NZ_CP085932_1_314 and NZ_CP085932_1_315 and NZ_CP085932_1_467) or (NZ_CP085932_1_313 and NZ_CP085932_1_314 and NZ_CP085932_1_315 and NZ_CP085932_1_467) or (NZ_CP085932_1_314 and NZ_CP085932_1_315 and NZ_CP085932_1_316 and NZ_CP085932_1_467) or (NZ_CP085932_1_313 and NZ_CP085932_1_314 and NZ_CP085932_1_315 and NZ_CP085932_1_316 and NZ_CP085932_1_467)

101. SUF [4Fe-4S] Reduction
   FADH2 + 2 H+ + SufBCD with two bound [2Fe-2S] clusters → FAD + SufBCD with bound [4Fe-4S] cluster  (cytosol)
   Genes: (NZ_CP085932_1_314 and NZ_CP085932_1_315) or (NZ_CP085932_1_314 and NZ_CP085932_1_315 and NZ_CP085932_1_316)

102. SUF [4Fe-4S] Transfer
   4 H+ + SufBCD with bound [4Fe-4S] cluster → [4Fe-4S] iron-sulfur cluster + SufBCD scaffold complex  (cytosol)
   Genes: NZ_CP085932_1_314 and NZ_CP085932_1_315 and NZ_CP085932_1_316

103. SUF Cysteine desulfuration
   L-Cysteine + SufSE sulfur acceptor complex → L-Alanine + SufSE with bound sulfur  (cytosol)
   Genes: NZ_CP085932_1_467 or (NZ_CP085932_1_313 and NZ_CP085932_1_467)

104. SUF [2Fe-2S] Transfer
   4 H+ + SufBCD with bound [2Fe-2S] cluster → [2Fe-2S] iron-sulfur cluster + SufBCD scaffold complex  (cytosol)
   Genes: NZ_CP085932_1_314 and NZ_CP085932_1_315 and NZ_CP085932_1_316

105. 5'-deoxyadenosine nuclosidase
   5'-Deoxyadenosine + H2O → 5'-deoxyribose + Adenine  (cytosol)
   Genes: NZ_CP085932_1_2669

106. Ferrochelatase, EC 4.99.1.1
   Fe2+ + Protoporphyrin → 2 H+ + Protoheme  (cytosol)

107. 3-methyl-2-oxobutanoate hydroxymethyltransferase, EC 2.1.2.11
   3-Methyl-2-oxobutanoate + H2O + 5,10-Methylenetetrahydrofolate → 2-Dehydropantoate + 5,6,7,8-Tetrahydrofolate  (cytosol)
   Genes: NZ_CP085932_1_2042

108. 2-dehydropantoate 2-reductase, EC 1.1.1.169
   2-Dehydropantoate + H+ + NADPH → NADP+ + (R)-Pantoate  (cytosol)

109. NAD diphosphatase, EC 3.6.1.9
   H2O + NAD+ → AMP + 2 H+ + NMN  (cytosol)
   Genes: NZ_CP085932_1_1952 or NZ_CP085932_1_2023

110. Nicotinamide-nucleotide adenylyltransferase, EC 2.7.7.18
   ATP + H+ + NMN → NAD+ + Diphosphate  (cytosol)
   Genes: NZ_CP085932_1_324

111. NAD kinase, EC 2.7.1.23
   ATP + NAD+ → ADP + H+ + NADP+  (cytosol)
   Genes: NZ_CP085932_1_705

112. NAD synthase (nh3), EC 6.3.1.5
   ATP + Deamino-NAD+ + Ammonium → AMP + H+ + NAD+ + Diphosphate  (cytosol)
   Genes: NZ_CP085932_1_2182

113. Protoporphyrinogen oxidase (aerobic), EC 1.3.3.4
   1.5 O2 + Protoporphyrinogen IX → 3 H2O + Protoporphyrin  (cytosol)
   Genes: NZ_CP085932_1_605

114. Ribosylnicotinamide kinase, EC 2.7.1.22
   ATP + N Ribosylnicotinamide C11H15N2O5 → ADP + H+ + NMN  (cytosol)
   Genes: NZ_CP085932_1_1617

115. O-succinylbenzoate-CoA synthase, EC 4.2.1.113
   2-Succinyl-6-hydroxy-2,4-cyclohexadiene-1-carboxylate → H2O + O-Succinylbenzoate  (cytosol)
   Genes: NZ_CP085932_1_1349

116. O-succinylbenzoate-CoA ligase, EC 6.2.1.26
   ATP + CoA + O-Succinylbenzoate → AMP + Diphosphate + O-Succinylbenzoyl-CoA  (cytosol)
   Genes: NZ_CP085932_1_1350

117. Naphthoate synthase, EC 4.1.3.36
   O-Succinylbenzoyl-CoA → CoA + 1,4-Dihydroxy-2-naphthoate  (cytosol)
   Genes: NZ_CP085932_1_1284

118. Tyrosine lyase, EC 4.1.99.19
   S-Adenosyl-L-methionine + NADPH + L-Tyrosine → P-Cresol + 5'-Deoxyadenosine + Dehydroglycine + H+ + L-Methionine + NADP+  (cytosol)
   Genes: NZ_CP085932_1_1714

Subsystem: Cofactor and Prosthetic Group Biosynthesis